Nucleotides in an organism or community that the file does not name
Subsystem of iHQW-TK (6) (AlCenme1/SM-GSMM-H.walsbyi), a genome-scale metabolic model of an organism or community that the file does not name. It holds 5 reactions and 4 genes.
The model file names no subsystems; reactions are grouped by the subsystem or pathway that their identifiers have in BiGG, VMH, KEGG or MetaCyc, so a group may be only a fragment of its pathway.

1. Adenylate kinase (d form) (ADKd)
   DAMP + DATP <-> 2 DADP  (cytosol)
   Genes: WP_020966579.1
   MetaNetX MNXR95454

2. ADPglucose diphosphatase (ADPGLC), EC 3.6.1.13, 3.6.1.21, 3.6.1.9
   ADPglucose + H2O -> AMP + D-Glucose 1-phosphate + 2 H+  (cytosol)
   KEGG R00951; MetaNetX MNXR95478

3. Adenylate kinase (CPK1)
   CMP + CTP <-> 2 CDP  (cytosol)
   MetaNetX MNXR96876

4. Nucleoside-diphosphate kinase (ATP dIDP) (NDPK10), EC 2.7.4.6
   ATP + DIDP; 2'-deoxyinosine-5'-diphosphate(3-) <-> ADP + DITP(4-)  (cytosol)
   Genes: WP_011572100.1
   Rhea 30939, 30940; KEGG R03530; MetaNetX MNXR101934

5. Sulfate adenylyltransferase (SADT), EC 2.7.7.4
   ATP + H+ + Sulfate -> Adenosine 5'-phosphosulfate + Diphosphate  (cytosol)
   Genes: WP_011572579.1 or (WP_011570946.1 and WP_011572579.1)
   Rhea 18133, 18134; KEGG R00529; MetaNetX MNXR104240

Genes: WP_020966579.1, WP_011572100.1, WP_011572579.1, WP_011570946.1